Tyrosine metabolism in Escherichia coli P0305260 4
Subsystem of AGORA2 Escherichia coli P0305260 4, a genome-scale metabolic model of Escherichia coli P0305260 4, version 2.01. It holds 6 reactions and 7 genes.

1. Arogenate dehydrogenase (NAD+) (L_AROND), EC 1.3.1.43
   L-Arogenate + NAD+ <-> CO2 + NADH + L-tyrosine  (cytosol)
   Genes: 1116193.3.2681_10_23.peg

2. 2-iminoacetate synthase (2IMZS)
   S-Adenosyl-L-methionine + NADPH + L-tyrosine <-> 5-Deoxyadenosine + H+ + Iminoglycine + L-methionine + NADP+ + p-Cresol  (cytosol)
   Genes: 1116193.3.4232.peg

3. Tyrosine Transaminase (TYRTA), EC 2.6.1.1, 2.6.1.5, 2.6.1.57, 2.6.1.9
   2-Oxoglutarate + L-tyrosine <-> 3-(4-hydroxyphenyl)pyruvate + L-glutamate  (cytosol)
   Genes: 1116193.3.2094_20.peg or 1116193.3.4303_16.peg or 1116193.3.919_21.peg

4. 4-Hydroxyphenylpyruvate:Oxygen Oxidoreductase (34HPPOR), EC 1.13.11.27
   3-(4-hydroxyphenyl)pyruvate + O2 -> CO2 + homogentisate  (cytosol)
   Genes: ECP03052604_RS22705

5. prephenate dehydrogenase (PPND), EC 1.3.1.12
   NAD+ + Prephenate -> 3-(4-hydroxyphenyl)pyruvate + CO2 + NADH  (cytosol)
   Genes: 1116193.3.2681_10_23.peg

6. PrephenateNADP+ oxidoreductase(decarboxylating) (PPND2), EC 1.3.1.13
   NADP+ + Prephenate -> 3-(4-hydroxyphenyl)pyruvate + CO2 + NADPH  (cytosol)
   Genes: ECP03052604_RS13735

Genes: 1116193.3.4232.peg, ECP03052604_RS22705, 1116193.3.2681_10_23.peg, ECP03052604_RS13735, 1116193.3.2094_20.peg, 1116193.3.4303_16.peg, 1116193.3.919_21.peg